Monomethyl branched chain fatty acid synthesis in an organism or community that the file does not name
Subsystem of new_model_v2 (LewisLabUCSD/celegans_reconciliation), a genome-scale metabolic model of an organism or community that the file does not name. It holds 3 reactions and 6 genes.

1. branched-chain fatty acid synthase
   11 H+ + 8 NADPH + 4 Malonyl-CoA + Isovaleryl-CoA => 3 H2O + 4 CO2 + 8 NADP+ + 5 CoA + Fatty acid (C13:iso)  (cytosol)
   Genes: F32H2.5

2. long chain fatty acid elongation (C13:iso to C15:iso)
   3 H+ + 2 NADPH + Malonyl-CoA + Fatty acid (C13:iso) => H2O + CO2 + 2 NADP+ + CoA + Fatty acid (C15:iso)  (cytosol)
   Genes: F41H10.7 and C56G2.6 and T15B7.2 and C15F1.6

3. long chain fatty acid elongation (C15:iso to C17:iso)
   3 H+ + 2 NADPH + Malonyl-CoA + Fatty acid (C15:iso) => H2O + CO2 + 2 NADP+ + CoA + Fatty acid (C17:iso)  (cytosol)
   Genes: (F41H10.7 or F41H10.8) and C56G2.6 and T15B7.2 and C15F1.6

Genes: F32H2.5, F41H10.7, C56G2.6, T15B7.2, C15F1.6, F41H10.8